Glyoxylate and dicarboxylate metabolism in an organism or community that the file does not name
Subsystem of panAtopobium_vaginae (korem-lab/pymgpipe), a genome-scale metabolic model of an organism or community that the file does not name. It holds 3 reactions.

reaction | equation | compartment | EC | gene rule | PMID
Phosphoglycolate Phosphatase | 2-phosphonatoglycolate(3-) + H2O -> glycolate + phosphate | cytosol | 3.1.3.18 | - | -
tartronate semialdehyde reductase irreversible | 2-Hydroxy-3-oxopropanoate + H+ + NADH -> D-glycerate + NAD+ | cytosol | - | - | -
tartronate semialdehyde reductase, NADP | 2-Hydroxy-3-oxopropanoate + H+ + NADPH <-> D-glycerate + NADP+ | cytosol | - | - | -